AGORA2 Escherichia coli KTE26: Terpenoid backbone biosynthesis
Organism: Escherichia coli KTE26
20 reactions and 16 genes.

1. 1-deoxy-D-xylulose 5-phosphate synthase (DXPS), EC 4.1.3.37
   Glyceraldehyde 3-phosphate + proton + Pyruvate -> Carbon dioxide + 1-deoxy-D-xylulose 5-phosphate  (cytosol)
   Genes: 1169345.3.743.peg

2. 1-deoxy-D-xylulose reductoisomerase, reversible (DXPRIr), EC 1.1.1.267
   1-deoxy-D-xylulose 5-phosphate + proton + Nicotinamide adenine dinucleotide phosphate - reduced <-> 2-C-methyl-D-erythritol 4-phosphate + Nicotinamide adenine dinucleotide phosphate  (cytosol)
   Genes: WEK_RS22015 or WP_000811923.1

3. 2-C-methyl-D-erythritol 4-phosphate cytidylyltransferase (MEPCT), EC 2.7.7.60
   2-C-methyl-D-erythritol 4-phosphate + CTP + proton -> 4-(cytidine 5-diphospho)-2-C-methyl-D-erythritol + Diphosphate  (cytosol)
   Genes: WEK_RS08375 or WP_000246141.1

4. 4-(cytidine 5-diphospho)-2-C-methyl-D-erythritol kinase (CDPMEK), EC 2.7.1.148
   4-(cytidine 5-diphospho)-2-C-methyl-D-erythritol + ATP -> 2-phospho-4-(cytidine 5-diphospho)-2-C-methyl-D-erythritol + ADP + proton  (cytosol)
   Genes: WEK_RS15875

5. 2-C-methyl-D-erythritol 2,4-cyclodiphosphate synthase (MECDPS), EC 4.6.1.12
   2-phospho-4-(cytidine 5-diphospho)-2-C-methyl-D-erythritol -> 2-C-methyl-D-erythritol 2,4-cyclodiphosphate + CMP  (cytosol)
   Genes: WEK_RS08380 or WP_001219242.1

6. 2C-methyl-D-erythritol 2,4 cyclodiphosphate dehydratase (MECDPDH2), EC 1.17.7.1
   2-C-methyl-D-erythritol 2,4-cyclodiphosphate + Nicotinamide adenine dinucleotide - reduced -> 1-hydroxy-2-methyl-2-(E)-butenyl 4-diphosphate + Water + Nicotinamide adenine dinucleotide  (cytosol)
   Genes: WEK_RS09480

7. 1-hydroxy-2-methyl-2-(E)-butenyl 4-diphosphate reductase (dmpp) (DMPPS), EC 1.17.1.2
   1-hydroxy-2-methyl-2-(E)-butenyl 4-diphosphate + proton + Nicotinamide adenine dinucleotide - reduced -> Dimethylallyl diphosphate + Water + Nicotinamide adenine dinucleotide  (cytosol)
   Genes: WEK_RS22705 or WP_001526058.1

8. Dimethylallyl-diphosphate:aspulvinone-E dimethylallyltransferase (DMADPMAT)
   Aspulvinone E + 2 Dimethylallyl diphosphate <-> Aspulvinone H + 2 Diphosphate  (cytosol)
   Genes: WEK_RS01325

9. 4-hydroxy-3-methylbut-2-enyl diphosphate reductase (NADP), reversible (DMPPS2r), EC 1.17.1.2
   1-hydroxy-2-methyl-2-(E)-butenyl 4-diphosphate + proton + Nicotinamide adenine dinucleotide phosphate - reduced <-> Dimethylallyl diphosphate + Water + Nicotinamide adenine dinucleotide phosphate  (cytosol)
   Genes: WEK_RS22705 or WP_001526058.1

10. dimethylallyl-diphosphate:leachianone-G 2-dimethylallyltransferase (LCNGDMAT)
   Dimethylallyl diphosphate + Leachianone G <-> Diphosphate + Sophoraflavanone G  (cytosol)
   Genes: WEK_RS00685

11. dimethylallyl-diphosphate:naringenin 8-dimethylallyltransferase (NGNDMAT)
   Dimethylallyl diphosphate + Naringenin <-> Flavaprenin + Diphosphate  (cytosol)
   Genes: WEK_RS01840

12. 1-hydroxy-2-methyl-2-(E)-butenyl 4-diphosphate reductase (ipdp) (IPDPS), EC 1.17.1.2
   1-hydroxy-2-methyl-2-(E)-butenyl 4-diphosphate + proton + Nicotinamide adenine dinucleotide - reduced -> Water + Isopentenyl diphosphate + Nicotinamide adenine dinucleotide  (cytosol)
   Genes: WP_001526058.1 or WEK_RS22705

13. geranylgeranyltranstransferase (GGTT), EC 2.5.1.81
   2-trans,6-trans,10-trans-geranylgeranyl diphosphate(3-) + Isopentenyl diphosphate -> all-trans-Pentaprenyl diphosphate + Diphosphate  (cytosol)
   Genes: WEK_RS05610

14. trans-pentaprenyltranstransferase (PPTT), EC 2.5.1.90
   Isopentenyl diphosphate + all-trans-Pentaprenyl diphosphate -> all-trans-Hexaprenyl diphosphate + Diphosphate  (cytosol)
   Genes: WEK_RS05610

15. trans-hexaprenyltranstransferase (HEXTT), EC 2.5.1.30
   all-trans-Hexaprenyl diphosphate + Isopentenyl diphosphate -> all-trans-Heptaprenyl diphosphate + Diphosphate  (cytosol)
   Genes: WEK_RS05610

16. all-trans-Heptaprenyltransferase (HETT), EC 2.5.1.90
   all-trans-Heptaprenyl diphosphate + Isopentenyl diphosphate -> all-trans-Octaprenyl diphosphate + Diphosphate  (cytosol)
   Genes: WEK_RS05610

17. prenyl transferase (PREN), EC 2.5.1.30
   Farnesyl diphosphate + 4 Isopentenyl diphosphate -> all-trans-Heptaprenyl diphosphate + 4 Diphosphate  (cytosol)

18. isopentenyl-diphosphateNAD(P)+ oxidoreductase (IPDPS2), EC 1.17.1.2
   1-hydroxy-2-methyl-2-(E)-butenyl 4-diphosphate + proton + Nicotinamide adenine dinucleotide phosphate - reduced -> Water + Isopentenyl diphosphate + Nicotinamide adenine dinucleotide phosphate  (cytosol)
   Genes: WP_001526058.1 or WEK_RS22705

19. S-prenyl-L-cysteine:oxygen oxidoreductase (PCYSOR)
   Water + O2 + Prenyl-L-cysteine -> L-cysteine + Hydrogen peroxide + Prenal  (cytosol)
   Genes: WP_001305659.1

20. solanesyl-diphosphate:4-hydroxybenzoate nonaprenyltransferase (SDPNPT)
   4-hydroxybenzoate + all-trans-Nonaprenyl diphosphate; solanesyl diphosphate <-> Nonaprenyl-4-hydroxybenzoate + Diphosphate  (cytosol)
   Genes: WEK_RS01325

Genes: WEK_RS15875, WEK_RS01325, WEK_RS22705, WP_001526058.1, WEK_RS22015, WP_000811923.1, 1169345.3.743.peg, WEK_RS05610, WEK_RS00685, WEK_RS09480, WEK_RS08380, WP_001219242.1, WEK_RS08375, WP_000246141.1, WEK_RS01840, WP_001305659.1